# Folate biosynthesis - Chlamydia psittaci VS225
KEGG pathway cpsv00790
Organism: Chlamydia psittaci VS225 (Prokaryotes > Bacteria > Chlamydiota > Chlamydia)
Genes are placed on KEGG's reference pathway by orthology. The organism may not use every step.
Class: Metabolism > Metabolism of cofactors and vitamins

## Tetrahydrofolate biosynthesis, mediated by ribA and trpF, GTP => THF (module M00840, partly present)
1) GTP => 2,5-Diamino-6-(5-phospho-D-ribosylamino)pyrimidin-4(3H)-one. GTP + 4 H2O <=> Formate + 2,5-Diamino-6-(5-phospho-D-ribosylamino)pyrimidin-4(3H)-one + 2 Orthophosphate (R00425, EC 3.5.4.25). Catalysed by 3,4-dihydroxy 2-butanone 4-phosphate synthase / GTP cyclohydrolase II: ribB (B600_1020).
2) 2,5-Diamino-6-(5-phospho-D-ribosylamino)pyrimidin-4(3H)-one => Dihydroneopterin phosphate. Reaction R11072. No gene is listed for this step.
3) Dihydroneopterin phosphate => 7,8-Dihydroneopterin. Reaction R04621. No gene is listed for this step.
4) 7,8-Dihydroneopterin => 6-(Hydroxymethyl)-7,8-dihydropterin. 7,8-Dihydroneopterin <=> Glycolaldehyde + 6-(Hydroxymethyl)-7,8-dihydropterin (R03504, EC 4.1.2.25). Catalysed by 7,8-dihydroneopterin aldolase/epimerase/oxygenase: folB (B600_1142).
5) 6-(Hydroxymethyl)-7,8-dihydropterin => 6-Hydroxymethyl-7,8-dihydropterin diphosphate. ATP + 6-(Hydroxymethyl)-7,8-dihydropterin <=> AMP + 6-Hydroxymethyl-7,8-dihydropterin diphosphate (R03503, EC 2.7.6.3). Catalysed by 2-amino-4-hydroxy-6-hydroxymethyldihydropteridine diphosphokinase / dihydropteroate synthase: folK (B600_1141).
6) From the product of step 4: 6-(Hydroxymethyl)-7,8-dihydropterin => Dihydropteroate. 6-(Hydroxymethyl)-7,8-dihydropterin + 4-Aminobenzoate <=> Dihydropteroate + H2O (R03066, EC 2.5.1.15). Catalysed by 2-amino-4-hydroxy-6-hydroxymethyldihydropteridine diphosphokinase / dihydropteroate synthase: folK.
7) From the product of step 5: 6-Hydroxymethyl-7,8-dihydropterin diphosphate => Dihydropteroate. 6-Hydroxymethyl-7,8-dihydropterin diphosphate + 4-Aminobenzoate <=> Diphosphate + Dihydropteroate (R03067, EC 2.5.1.15). Catalysed by 2-amino-4-hydroxy-6-hydroxymethyldihydropteridine diphosphokinase / dihydropteroate synthase: folK.
8) Dihydropteroate => Dihydrofolate. ATP + Dihydropteroate + L-Glutamate <=> ADP + Orthophosphate + Dihydrofolate (R02237, EC 6.3.2.12, 6.3.2.17). Catalysed by dihydrofolate synthase / folylpolyglutamate synthase: B600_1139.
9) Dihydrofolate <=> Tetrahydrofolate. Tetrahydrofolate + NAD+ <=> Dihydrofolate + NADH + H+ (R00936, EC 1.5.1.3). Catalysed by dihydrofolate reductase: B600_1140. Alternatively: Tetrahydrofolate + NADP+ <=> Dihydrofolate + NADPH + H+ (R00939, EC 1.5.1.3). Catalysed by dihydrofolate reductase: B600_1140.

## Further reactions
  7,8-Dihydroneopterin => 7,8-Dihydroxanthopterin. 7,8-Dihydroneopterin + Oxygen <=> 7,8-Dihydroxanthopterin + Formate + Glycolaldehyde (R11037, EC 1.13.11.81). Catalysed by 7,8-dihydroneopterin aldolase/epimerase/oxygenase: folB.
  7,8-Dihydroneopterin <=> 7,8-Dihydromonapterin (R11073, EC 5.1.99.8). Catalysed by 7,8-dihydroneopterin aldolase/epimerase/oxygenase: folB.
  Dihydrofolate <=> Folate. Dihydrofolate + NAD+ <=> Folate + NADH + H+ (R02235, EC 1.5.1.3). Catalysed by dihydrofolate reductase: B600_1140.
  Folate => Tetrahydrofolate. Tetrahydrofolate + 2 NAD+ <=> Folate + 2 NADH + 2 H+ (R00937, EC 1.5.1.3). Catalysed by dihydrofolate reductase: B600_1140.
  Tetrahydrofolate <=> THF-L-glutamate. ATP + Tetrahydrofolate + L-Glutamate <=> ADP + Orthophosphate + THF-L-glutamate (R00942, EC 6.3.2.17). Catalysed by dihydrofolate synthase / folylpolyglutamate synthase: B600_1139.
  Folate => Tetrahydrofolate. Tetrahydrofolate + 2 NADP+ <=> Folate + 2 NADPH + 2 H+ (R00940, EC 1.5.1.3). Catalysed by dihydrofolate reductase: B600_1140.
  Dihydrofolate <=> Folate. Dihydrofolate + NADP+ <=> Folate + NADPH + H+ (R02236, EC 1.5.1.3). Catalysed by dihydrofolate reductase: B600_1140.
  7,8-Dihydrobiopterin => Tetrahydrobiopterin. Tetrahydrobiopterin + NADP+ <=> 7,8-Dihydrobiopterin + NADPH + H+ (R11765, EC 1.5.1.3). Catalysed by dihydrofolate reductase: B600_1140.
  THF-polyglutamate <=> THF-polyglutamate. ATP + THF-polyglutamate(n) + L-Glutamate <=> ADP + Orthophosphate + THF-polyglutamate(n+1) (R04241, EC 6.3.2.17). Catalysed by dihydrofolate synthase / folylpolyglutamate synthase: B600_1139.

## Compounds on the reference map, across all species
GTP; Tetrahydrofolate; 5-Phospho-alpha-D-ribose 1-diphosphate; 4-Hydroxybenzoate; Chorismate; Glycolaldehyde; Dihydrobiopterin; Tetrahydrobiopterin; Dihydrofolate; Folate; 4-Aminobenzoate; Sepiapterin; Dihydropteroate; 5,6,7,8-Tetrahydromethanopterin; 6-(Hydroxymethyl)-7,8-dihydropterin; 2,5-Diamino-6-(5-phospho-D-ribosylamino)pyrimidin-4(3H)-one; Pyrimidodiazepine; 7,8-Dihydrobiopterin; THF-polyglutamate; 6-Pyruvoyltetrahydropterin; 6-Lactoyl-5,6,7,8-tetrahydropterin; 6-Hydroxymethyl-7,8-dihydropterin diphosphate; 7,8-Dihydroneopterin; 7,8-Dihydroneopterin 3'-triphosphate; Formamidopyrimidine nucleoside triphosphate; 2,5-Diaminopyrimidine nucleoside triphosphate; Molybdopterin; Dihydroneopterin phosphate; Neopterin; 7,8-Dihydromethanopterin; 2,5-Diamino-6-(5'-triphosphoryl-3',4'-trihydroxy-2'-oxopentyl)-amino-4-oxopyrimidine; Biopterin; THF-L-glutamate; 4-Amino-4-deoxychorismate; 4a-Hydroxytetrahydrobiopterin; 7-Cyano-7-carbaguanine; 7-Aminomethyl-7-carbaguanine; Molybdoenzyme molybdenum cofactor; Precursor Z; Tetrahydrosarcinapterin; Adenylated molybdopterin; Guanylyl molybdenum cofactor; 6-Carboxy-5,6,7,8-tetrahydropterin; 7-Carboxy-7-carbaguanine; L-threo-Tetrahydrobiopterin; 4-(beta-D-Ribofuranosyl)aniline 5'-phosphate; N-[(7,8-Dihydropterin-6-yl)methyl]-4-(beta-D-ribofuranosyl)aniline 5'-phosphate; 7,8-Dihydroneopterin 2'-phosphate; 7,8-Dihydroneopterin 2',3'-cyclic phosphate; 5,6,7,8-Tetrahydromonapterin; 7,8-Dihydromonapterin; 7,8-Dihydroxanthopterin; 7,8-Dihydromonapterin 3'-triphosphate; 4-(beta-D-Ribofuranosyl)phenol 5'-phosphate; (8S)-3',8-Cyclo-7,8-dihydroguanosine 5'-triphosphate; Cytidylyl molybdenum cofactor; Thio-molybdenum cofactor; 6-(1'-Hydroxy-2'-oxopropyl)-tetrahydropterin

## Related pathways
  Purine metabolism; Phenylalanine, tyrosine and tryptophan biosynthesis; One carbon pool by folate; Methane metabolism
